Pseudomonas_aeruginosa_W91453_SEED_model (liaochen1988/Source_code_for_Pseudomonas_Metabolomics_Paper): Glycerophospholipid metabolism
Organism: Pseudomonas aeruginosa
9 reactions and 13 genes.
The model file names no subsystems; reactions are grouped by the subsystem or pathway that their identifiers have in BiGG, VMH, KEGG or MetaCyc, so a group may be only a fragment of its pathway.

- H2O + Serine phosphoethanolamine <-> L-Serine + H+ + Phosphoethanolamine in the cytosol_0. Serine-phosphoethanolamine ethanolaminephosphohydrolase (EC 3.1.4.13), encoded by fig|287.6639.peg.6097.
- CTP + Phosphoethanolamine <-> PPi + CDPethanolamine in the cytosol_0. CTP:ethanolamine-phosphate cytidylyltransferase (EC 2.7.7.14), encoded by fig|287.6639.peg.1062 or fig|287.6639.peg.6045.
- H2O + Glycerophosphocholine -> H+ + Glycerol-3-phosphate + Choline in the cytosol_0. sn-Glycero-3-phosphocholine glycerophosphohydrolase (EC 3.1.4.2, 3.1.4.46), encoded by fig|287.6639.peg.2119 or fig|287.6639.peg.5914.
- NADP + Glycerol-3-phosphate <-> NADPH + H+ + Glycerone-phosphate in the cytosol_0. sn-Glycerol-3-phosphate:NADP+ 2-oxidoreductase (EC 1.1.1.94), encoded by fig|287.6639.peg.4090 or fig|287.6639.peg.4090.
- NAD + Glycerol-3-phosphate <-> NADH + H+ + Glycerone-phosphate in the cytosol_0. sn-Glycerol-3-phosphate:NAD+ 2-oxidoreductase (EC 1.1.1.8, 1.1.1.94), encoded by fig|287.6639.peg.4090 or fig|287.6639.peg.4090.
- FAD + H+ + Glycerol-3-phosphate <-> Glycerone-phosphate + FADH2 in the cytosol_0. sn-Glycerol-3-phosphate:(acceptor) 2-oxidoreductase (EC 1.1.5.3, 1.1.99.5), encoded by (fig|287.6639.peg.1529 or fig|287.6639.peg.2084) or fig|287.6639.peg.6122.
- Sterol + Lecithin <-> 2-Lysolecithin + Steryl ester in the cytosol_0. Phosphatidylcholine:sterol O-acyltransferase (EC 2.3.1.43), encoded by fig|287.6639.peg.542.
- H2O + Glycerophosphoethanolamine -> H+ + Glycerol-3-phosphate + Aminoethanol in the cytosol_0. sn-Glycero-3-phosphoethanolamine glycerophosphohydrolase (EC 3.1.4.2, 3.1.4.46), encoded by fig|287.6639.peg.5914 or fig|287.6639.peg.2119.
- Aminoethanol -> NH3 + Acetaldehyde in the cytosol_0. ethanolamine ammonia lyase acetaldehyde forming (EC 4.3.1.7), encoded by fig|287.6639.peg.1044 or fig|287.6639.peg.1043 or fig|287.6639.peg.2620.

Genes: fig|287.6639.peg.1044, fig|287.6639.peg.1043, fig|287.6639.peg.2620, fig|287.6639.peg.4090, fig|287.6639.peg.6097, fig|287.6639.peg.2119, fig|287.6639.peg.5914, fig|287.6639.peg.542, fig|287.6639.peg.1062, fig|287.6639.peg.6045, fig|287.6639.peg.1529, fig|287.6639.peg.2084, fig|287.6639.peg.6122